Nocardioides sp. T5 (Dengtongchu/Genome-metabolic-model): Oxidative Phosphorylation
Organism: Nocardioides sp. T5
33 reactions and 61 genes.
The model file names no subsystems; reactions are grouped by the subsystem or pathway that their identifiers have in BiGG, VMH, KEGG or MetaCyc, so a group may be only a fragment of its pathway.

- ATP [cytosol] + Calcium [extracellular space] + H2O [cytosol] => ADP [cytosol] + Calcium [cytosol] + H+ [cytosol] + Phosphate [cytosol]. Calcium transport via ABC system (EC 3.6.3.8), encoded by XPB92881_1. Rhea 18105, 18106; MetaNetX MNXR96434.
- 2 Ferrocytochrome c C42H53FeN8O6S2 + 0.5 O2 => 2 Ferricytochrome c C42H52FeN8O6S2 + H2O in the cytosol. CYO1b, encoded by XPB92710_1 and XPB92996_1 and XPB93002_1 and XPB96697_1. MetaNetX MNXR96966.
- 2 H+ [cytosol] + 0.5 O2 [cytosol] + Ubiquinol-8 [cytosol] => H2O [cytosol] + 2 H+ [extracellular space] + Ubiquinone-8 [cytosol]. Cytochrome oxidase bd (ubiquinol-8: 2 protons), encoded by (XPB96414_1 and XPB96418_1) or (XPB96415_1 and XPB96418_1). MetaNetX MNXR97031.
- Formate [periplasm] + 2 H+ [cytosol] + Ubiquinone-8 [cytosol] => CO2 [periplasm] + H+ [periplasm] + Ubiquinol-8 [cytosol]. Formate dehydrogenase (quinone-8) (periplasm), encoded by XPB94590_1 or (XPB94589_1 and XPB94590_1). Rhea 29075, 29076; MetaNetX MNXR99478.
- Formate [periplasm] + 2 H+ [cytosol] + Ubiquinone-8 [cytosol] => CO2 [cytosol] + H+ [periplasm] + Ubiquinol-8 [cytosol]. Formate dehydrogenase (quinone-8) (periplasm) (EC 1.2.2.1), encoded by XPB94590_1. MetaNetX MNXR99479.
- Glycerol 3-phosphate + Ubiquinone-8 => Dihydroxyacetone phosphate + Ubiquinol-8 in the cytosol. Glycerol-3-phosphate dehydrogenase (ubiquinone-8), encoded by XPB94343_1 or XPB95360_1. Rhea 28751, 28752; MetaNetX MNXR99880.
- D-Glucose [periplasm] + H2O [periplasm] + Ubiquinone-8 [cytosol] => D-Gluconate [periplasm] + H+ [periplasm] + Ubiquinol-8 [cytosol]. Glucose dehydrogenase (ubiquinone-8 as acceptor) (periplasm), encoded by XPB94843_1 or XPB96444_1. MetaNetX MNXR100177.
- D-Lactate + Ubiquinone-8 => Pyruvate + Ubiquinol-8 in the cytosol. D-lactate dehydrogenase, encoded by XPB93742_1. Rhea 29079, 29080; MetaNetX MNXR101039.
- L-Lactate + Ubiquinone-8 => Pyruvate + Ubiquinol-8 in the cytosol. L-Lactate dehydrogenase (ubiquinone) (EC 1.1.2.3), encoded by XPB94854_1 and XPB94855_1 and XPB94856_1. MetaNetX MNXR101273.
- H+ + NADH + Ubiquinone-8 => NAD+ + Ubiquinol-8 in the cytosol. NADH dehydrogenase (ubiquinone-8 ), encoded by XPB93789_1 or XPB94037_1. Rhea 29107, 29108; MetaNetX MNXR101872.
- H+ + NADPH + Ubiquinone-8 => NADP+ + Ubiquinol-8 in the cytosol. NADPH Quinone Reductase (Ubiquinone-8), encoded by XPB93789_1 or XPB95912_1. Rhea 29111, 29112; MetaNetX MNXR101891.
- NAD+ + NADPH => NADH + NADP+ in the cytosol. NAD transhydrogenase (EC 1.6.1.1, 1.6.1.2, 1.6.1.3), encoded by XPB94667_1 or (XPB94666_1 and XPB94667_1). Rhea 11692, 11693; KEGG R00112; MetaNetX MNXR101898.
- 2 H+ [cytosol] + Nitrate [cytosol] + Ubiquinol-8 [cytosol] => H2O [cytosol] + 2 H+ [extracellular space] + Nitrite [cytosol] + Ubiquinone-8 [cytosol]. Nitrate reductase (Ubiquinol-8), encoded by XPB95196_1 or (XPB95193_1 and XPB95194_1 and XPB95195_1 and XPB95196_1). Rhea 29147, 29148; MetaNetX MNXR101986.
- 5 H+ + 3 NADH + Nitrite => 2 H2O + 3 NAD+ + Ammonium in the cytosol. Nitrite Reductase (NADH) (EC 1.7.1.15, 1.7.1.4), encoded by XPB94791_1 or XPB94806_1 or (XPB94791_1 and XPB94807_1) or (XPB94806_1 and XPB94807_1). Rhea 24628, 24629; KEGG R00787; MetaNetX MNXR102062.
- ATP + Phosphate => ADP + Diphosphate in the cytosol. Polyphosphate kinase, encoded by XPB96460_1.
- ATP + Diphosphate => ADP + Inorganic triphosphate in the cytosol. Polyphosphate kinase, encoded by XPB94024_1 or XPB96460_1.
- FADH2 + Ubiquinone-8 => FAD + Ubiquinol-8 in the cytosol. Succinate dehyrdogenase, encoded by XPB95117_1. MetaNetX MNXR104630.
- 2 H+ [periplasm] + NADH [cytosol] + NADP+ [cytosol] => 2 H+ [cytosol] + NAD+ [cytosol] + NADPH [cytosol]. NAD(P) transhydrogenase (periplasm) (EC 1.6.1.1), encoded by XPB94666_1 and XPB94667_1. MetaNetX MNXR104805.
- H+ + NADPH + Oxidized thioredoxin => NADP+ + Reduced thioredoxin in the cytosol. Thioredoxin reductase (NADPH) (EC 1.6.4.5, 1.8.1.9), encoded by XPB92734_1 or XPB92751_1 or XPB92762_1 or XPB92844_1 or XPB93703_1 or XPB94409_1 or XPB94510_1 or XPB94511_1 or XPB95027_1 or XPB95541_1. KEGG R02016; MetaNetX MNXR104766.
- L-Carnitine + Crotonobetainyl-CoA <=> L-Carnitinyl-CoA + Crotonobetaine in the cytosol. Crotonobetainyl-CoA: carnitine CoA transferase (EC 2.8.3.21), no gene assigned. Rhea 28526, 28527; KEGG R10643; MetaNetX MNXR96899.
- L-Carnitinyl-CoA <=> Crotonobetainyl-CoA + H2O in the cytosol. Carnityl-CoA dehydratse (EC 4.2.1.149), no gene assigned. Rhea 28338, 28339; KEGG R10675; MetaNetX MNXR96900.
- 2 H+ [cytosol] + Menaquinol 8 [cytosol] + 0.5 O2 [cytosol] => H2O [cytosol] + 2 H+ [periplasm] + Menaquinone 8 [cytosol]. Cytochrome oxidase bd (menaquinol-8: 2 protons) (periplasm), encoded by XPB94144_1 and XPB96414_1 and XPB96418_1. MetaNetX MNXR97032.
- Formate [periplasm] + 2 H+ [cytosol] + Menaquinone 8 [cytosol] => CO2 [periplasm] + H+ [periplasm] + Menaquinol 8 [cytosol]. Formate Dehydrogenase (menaquinone-8) (periplasm), encoded by XPB94590_1 or (XPB94589_1 and XPB94590_1). MetaNetX MNXR99480.
- 2 H+ [cytosol] + Menaquinol 8 [cytosol] + Nitrate [cytosol] => H2O [cytosol] + 2 H+ [extracellular space] + Menaquinone 8 [cytosol] + Nitrite [cytosol]. Nitrate reductase (Menaquinol-8), encoded by XPB95193_1 and XPB95194_1 and XPB95195_1 and XPB95196_1. Rhea 29139, 29140; MetaNetX MNXR101988.
- Formate [periplasm] + 2 H+ [cytosol] + Menaquinone 8 [cytosol] => CO2 [cytosol] + H+ [periplasm] + Menaquinol 8 [cytosol]. Formate Dehydrogenase (menaquinone-8) (periplasm) (EC 1.2.2.1), encoded by XPB94590_1. MetaNetX MNXR99481.
- Menaquinol 8 [cytosol] + Tetrathionate [periplasm] => 2 H+ [periplasm] + Menaquinone 8 [cytosol] + 2 Thiosulfate [periplasm]. Tetrathionate Dehydrogenase menaquinone 8  periplasm, no gene assigned. MetaNetX MNXR104779.
- L-Lactate + Menaquinone 8 => Menaquinol 8 + Pyruvate in the cytosol. L-Lactate dehydrogenase (menaquinone) (EC 1.1.2.3), encoded by XPB94854_1 and XPB94855_1 and XPB94856_1. MetaNetX MNXR101275.
- 2 H+ [periplasm] + Menaquinol 8 [cytosol] + Thiosulfate [periplasm] => Hydrogen sulfide [periplasm] + 2 H+ [cytosol] + Menaquinone 8 [cytosol] + Sulfite [periplasm]. Thiosulfate Dehydrogenase menaquinone 8  periplasm, encoded by XPB93031_1. MetaNetX MNXR104960.
- H+ + Menaquinone 8 + NADH => Menaquinol 8 + NAD+ in the cytosol. NADH dehydrogenase (menaquinone-8 & 0 protons), encoded by XPB93789_1 or XPB96001_1 or (XPB95052_1 and XPB95053_1 and XPB95054_1 and XPB95055_1 and XPB95056_1 and XPB95057_1 and XPB95058_1 and XPB95059_1 and XPB95060_1 and XPB95061_1 and XPB95062_1 and XPB95063_1 and XPB96627_1 and XPB96628_1). Rhea 29243, 29244; MetaNetX MNXR101863.
- H+ + Menaquinone 8 + NADPH => Menaquinol 8 + NADP+ in the cytosol. NADPH Quinone Reductase (Menaquinone-8), encoded by XPB96001_1 or XPB96033_1. Rhea 29115, 29116; MetaNetX MNXR101892.
- 2-Demethylmenaquinol 8 [cytosol] + 2 H+ [periplasm] + Thiosulfate [periplasm] => 2-Demethylmenaquinone 8 [cytosol] + Hydrogen sulfide [periplasm] + 2 H+ [cytosol] + Sulfite [periplasm]. Thiosulfate Dehydrogenase Demethylmenaquinol 8  periplasm, encoded by XPB93031_1. MetaNetX MNXR104961.
- 2-Demethylmenaquinone 8 + H+ + NADH => 2-Demethylmenaquinol 8 + NAD+ in the cytosol. NADH dehydrogenase (demethylmenaquinone-8 & 0 protons), encoded by XPB93789_1 or (XPB95052_1 and XPB95053_1 and XPB95054_1 and XPB95055_1 and XPB95056_1 and XPB95057_1 and XPB95058_1 and XPB95059_1 and XPB95060_1 and XPB95061_1 and XPB95062_1 and XPB95063_1 and XPB96627_1 and XPB96628_1). Rhea 30507, 30508; MetaNetX MNXR101876.
- 2 H+ [periplasm] + Ubiquinol-8 [cytosol] + Thiosulfate [periplasm] => Hydrogen sulfide [periplasm] + 2 H+ [cytosol] + Ubiquinone-8 [cytosol] + Sulfite [periplasm]. Thiosulfate Dehydrogenase ubiquinone 8  periplasm, encoded by XPB93031_1. MetaNetX MNXR104962.